One subsystem of B_bin.2 (SizheQiu/OralMicroIX), a genome-scale metabolic model of an organism or community that the file does not name: 57 reactions and 24 genes.
The model file names no subsystems; reactions are grouped by the subsystem or pathway that their identifiers have in BiGG, VMH, KEGG or MetaCyc, so a group may be only a fragment of its pathway.

1. 1,2 diacylglycerol transport via flipping (periplasm to cytoplasm, n-C16:1)
   1,2-Diacyl-sn-glycerol (dihexadec-9-enoyl, n-C16:1) [periplasm] => 1,2-Diacyl-sn-glycerol (dihexadec-9-enoyl, n-C16:1) [cytosol]

2. 2-Acyl-sn-glycero-3-phosphatidate (n-C18:1) transporter via facilitated diffusion (periplasm)
   2-octadec-11-enoyl-sn-glycerol 3-phosphate [periplasm] => 2-octadec-11-enoyl-sn-glycerol 3-phosphate [cytosol]

3. 2-Acyl-sn-glycero-3-phosphoethanolamine (n-C18:1) transporter via facilitated diffusion (periplasm)
   2-Acyl-sn-glycero-3-phosphoethanolamine (n-C18:1) [periplasm] => 2-Acyl-sn-glycero-3-phosphoethanolamine (n-C18:1) [cytosol]

4. 2-Acyl-sn-glycero-3-phosphoglycerol (n-C12:0) transporter via facilitated diffusion (periplasm)
   2-Acyl-sn-glycero-3-phosphoglycerol (n-C12:0) [periplasm] => 2-Acyl-sn-glycero-3-phosphoglycerol (n-C12:0) [cytosol]

5. 2-Acyl-sn-glycero-3-phosphoglycerol (n-C14:0) transporter via facilitated diffusion (periplasm)
   2-Acyl-sn-glycero-3-phosphoglycerol (n-C14:0) [periplasm] => 2-Acyl-sn-glycero-3-phosphoglycerol (n-C14:0) [cytosol]

6. 2-Acyl-sn-glycero-3-phosphoglycerol (n-C14:1) transporter via facilitated diffusion (periplasm)
   2-Acyl-sn-glycero-3-phosphoglycerol (n-C14:1) [periplasm] => 2-Acyl-sn-glycero-3-phosphoglycerol (n-C14:1) [cytosol]

7. 2-Acyl-sn-glycero-3-phosphoglycerol (n-C18:0) transporter via facilitated diffusion (periplasm)
   2-Acyl-sn-glycero-3-phosphoglycerol (n-C18:0) [periplasm] => 2-Acyl-sn-glycero-3-phosphoglycerol (n-C18:0) [cytosol]

8. Adenine transport via proton symport (reversible) (periplasm)
   Adenine [periplasm] + H+ [periplasm] => Adenine [cytosol] + H+ [cytosol]
   Genes: k141_3384501_length_8663_cov_8_9491_4

9. L-alanine transport via ABC system (periplasm)
   L-Alanine [periplasm] + ATP [cytosol] + H2O [cytosol] => ADP [cytosol] + L-Alanine [cytosol] + H+ [cytosol] + Phosphate [cytosol]
   Genes: k141_3003755_length_39704_cov_10_9418_25

10. Lysine/Cadaverine antiporter (periplasm)
   1,5-Diaminopentane [cytosol] + H+ [periplasm] + L-Lysine [periplasm] => 1,5-Diaminopentane [periplasm] + H+ [cytosol] + L-Lysine [cytosol]

11. CO2 transporter via diffusion (periplasm)
   CO2 [periplasm] <=> CO2 [cytosol]
   Genes: none (spontaneous)

12. Cytosine transport in via proton symport (periplasm)
   Cytosine [periplasm] + H+ [periplasm] => Cytosine [cytosol] + H+ [cytosol]

13. Copper transport via ABC system (periplasm), EC 3.6.3.4
   ATP [cytosol] + Copper [periplasm] + H2O [cytosol] => ADP [cytosol] + Copper [cytosol] + H+ [cytosol] + Phosphate [cytosol]
   Genes: k141_388857_length_19686_cov_9_0000_12 and k141_388857_length_19686_cov_9_0000_14

14. D-alanine transport in via proton symport (periplasm)
   D-Alanine [periplasm] + H+ [periplasm] => D-Alanine [cytosol] + H+ [cytosol]

15. M-diaminopimelic acid ABC transport (periplasm)
   Meso-2,6-Diaminoheptanedioate [periplasm] + ATP [cytosol] + H2O [cytosol] => Meso-2,6-Diaminoheptanedioate [cytosol] + ADP [cytosol] + H+ [cytosol] + Phosphate [cytosol]
   Genes: k141_2906719_length_37911_cov_9_9531_6

16. FAD transporter, periplasm
   Flavin adenine dinucleotide oxidized [cytosol] => Flavin adenine dinucleotide oxidized [periplasm]

17. Iron (II) transport via ABC system (GTP) (periplasm)
   Fe2+ [periplasm] + GTP [cytosol] + H2O [cytosol] => Fe2+ [cytosol] + GDP [cytosol] + H+ [cytosol] + Phosphate [cytosol]
   Genes: k141_1197126_length_19099_cov_11_0000_6 or k141_3613162_length_8110_cov_10_0000_2

18. Iron (III) transport via ABC system (GTP) (periplasm)
   Iron (Fe3+) [periplasm] + GTP [cytosol] + H2O [cytosol] => Iron (Fe3+) [cytosol] + GDP [cytosol] + H+ [cytosol] + Phosphate [cytosol]
   Genes: k141_1197126_length_19099_cov_11_0000_6

19. Glycerol transport via channel (periplasm)
   Glycerol [cytosol] <=> Glycerol [periplasm]
   Genes: none (spontaneous)

20. H2O transport via diffusion (periplasm)
   H2O [periplasm] <=> H2O [cytosol]
   Genes: none (spontaneous)

21. Hydrogen transport diffusion (periplasm)
   Hydrogen [periplasm] <=> Hydrogen [cytosol]
   Genes: none (spontaneous)

22. Mercury  Hg2  transport via diffusion  periplasm to cytoplasm
   Mercury charged 2 [periplasm] => Mercury charged 2 [cytosol]

23. L-isoleucine transport via ABC system (periplasm)
   ATP [cytosol] + H2O [cytosol] + L-Isoleucine [periplasm] => ADP [cytosol] + H+ [cytosol] + L-Isoleucine [cytosol] + Phosphate [cytosol]
   Genes: k141_3003755_length_39704_cov_10_9418_25

24. L-isoleucine reversible transport via proton symport (periplasm)
   H+ [periplasm] + L-Isoleucine [periplasm] => H+ [cytosol] + L-Isoleucine [cytosol]
   Genes: k141_2906719_length_37911_cov_9_9531_10

25. KDO(2)-lipid IV A transport via ABC system (periplasm)
   ATP [cytosol] + H2O [cytosol] + KDO(2)-lipid IV(A) [cytosol] => ADP [cytosol] + H+ [cytosol] + KDO(2)-lipid IV(A) [periplasm] + Phosphate [cytosol]
   Genes: k141_1197126_length_19099_cov_11_0000_11 or k141_2308240_length_8527_cov_9_8626_8

26. L-leucine transport via ABC system (periplasm)
   ATP [cytosol] + H2O [cytosol] + L-Leucine [periplasm] => ADP [cytosol] + H+ [cytosol] + L-Leucine [cytosol] + Phosphate [cytosol]
   Genes: k141_3003755_length_39704_cov_10_9418_25

27. L-leucine reversible transport via proton symport (periplasm)
   H+ [periplasm] + L-Leucine [periplasm] => H+ [cytosol] + L-Leucine [cytosol]
   Genes: k141_2906719_length_37911_cov_9_9531_10

28. Cytosine transport in via proton symport  periplasm
   5-Methylcytosine [periplasm] + H+ [periplasm] => 5-Methylcytosine [cytosol] + H+ [cytosol]

29. L-methionine transport via ABC system (periplasm)
   ATP [cytosol] + H2O [cytosol] + L-Methionine [periplasm] => ADP [cytosol] + H+ [cytosol] + L-Methionine [cytosol] + Phosphate [cytosol]
   Genes: k141_3449578_length_9765_cov_9_0000_6 or k141_3627399_length_10534_cov_8_0000_5 or k141_999916_length_62521_cov_10_0000_9

30. Oxalate:Formate antiporter (periplasm)
   Formate [cytosol] + Oxalate [periplasm] <=> Formate [periplasm] + Oxalate [cytosol]
   Genes: k141_2145158_length_5612_cov_7_9283_2

31. Phosphatidate transport via ABC system (n-C18:1, periplasm)
   ATP [cytosol] + H2O [cytosol] + 1,2-dioctadec-11-enoyl-sn-glycerol 3-phosphate [cytosol] => ADP [cytosol] + H+ [cytosol] + 1,2-dioctadec-11-enoyl-sn-glycerol 3-phosphate [periplasm] + Phosphate [cytosol]
   Genes: k141_1197126_length_19099_cov_11_0000_11 or k141_1496040_length_13501_cov_8_0000_11 or k141_2308240_length_8527_cov_9_8626_8 or k141_706957_length_20350_cov_9_7595_1

32. Phosphatidylethanolamine transport via ABC system (n-C16:0, periplasm)
   ATP [cytosol] + H2O [cytosol] + Phosphatidylethanolamine (dihexadecanoyl, n-C16:0) [cytosol] => ADP [cytosol] + H+ [cytosol] + Phosphatidylethanolamine (dihexadecanoyl, n-C16:0) [periplasm] + Phosphate [cytosol]
   Genes: k141_1197126_length_19099_cov_11_0000_11 or k141_1496040_length_13501_cov_8_0000_11 or k141_2308240_length_8527_cov_9_8626_8 or k141_706957_length_20350_cov_9_7595_1

33. Phosphatidylethanolamine transport via ABC system (n-C16:1, periplasm)
   ATP [cytosol] + H2O [cytosol] + Phosphatidylethanolamine (dihexadec-9enoyl, n-C16:1) [cytosol] => ADP [cytosol] + H+ [cytosol] + Phosphatidylethanolamine (dihexadec-9enoyl, n-C16:1) [periplasm] + Phosphate [cytosol]
   Genes: k141_1197126_length_19099_cov_11_0000_11 or k141_1496040_length_13501_cov_8_0000_11 or k141_2308240_length_8527_cov_9_8626_8 or k141_706957_length_20350_cov_9_7595_1

34. Phosphatidylethanolamine transport via ABC system (n-C18:1, periplasm)
   ATP [cytosol] + H2O [cytosol] + Phosphatidylethanolamine (dioctadec-11-enoyl, n-C18:1) [cytosol] => ADP [cytosol] + H+ [cytosol] + Phosphatidylethanolamine (dioctadec-11-enoyl, n-C18:1) [periplasm] + Phosphate [cytosol]
   Genes: k141_1197126_length_19099_cov_11_0000_11 or k141_1496040_length_13501_cov_8_0000_11 or k141_2308240_length_8527_cov_9_8626_8 or k141_706957_length_20350_cov_9_7595_1

35. Phosphatidylglycerol transport via ABC system (n-C12:0, periplasm)
   ATP [cytosol] + H2O [cytosol] + Phosphatidylglycerol (didodecanoyl, n-C12:0) [cytosol] => ADP [cytosol] + H+ [cytosol] + Phosphatidylglycerol (didodecanoyl, n-C12:0) [periplasm] + Phosphate [cytosol]
   Genes: k141_1197126_length_19099_cov_11_0000_11 or k141_1496040_length_13501_cov_8_0000_11 or k141_2308240_length_8527_cov_9_8626_8 or k141_706957_length_20350_cov_9_7595_1

36. Phosphatidylglycerol transport via ABC system (n-C14:0, periplasm)
   ATP [cytosol] + H2O [cytosol] + Phosphatidylglycerol (ditetradecanoyl, n-C14:0) [cytosol] => ADP [cytosol] + H+ [cytosol] + Phosphatidylglycerol (ditetradecanoyl, n-C14:0) [periplasm] + Phosphate [cytosol]
   Genes: k141_1197126_length_19099_cov_11_0000_11 or k141_1496040_length_13501_cov_8_0000_11 or k141_2308240_length_8527_cov_9_8626_8 or k141_706957_length_20350_cov_9_7595_1

37. Phosphatidylglycerol transport via ABC system (n-C14:1, periplasm)
   ATP [cytosol] + H2O [cytosol] + Phosphatidylglycerol (ditetradec-7-enoyl, n-C14:1) [cytosol] => ADP [cytosol] + H+ [cytosol] + Phosphatidylglycerol (ditetradec-7-enoyl, n-C14:1) [periplasm] + Phosphate [cytosol]
   Genes: k141_1197126_length_19099_cov_11_0000_11 or k141_1496040_length_13501_cov_8_0000_11 or k141_2308240_length_8527_cov_9_8626_8 or k141_706957_length_20350_cov_9_7595_1

38. Phosphatidylglycerol transport via ABC system (n-C16:1, periplasm)
   ATP [cytosol] + H2O [cytosol] + Phosphatidylglycerol (dihexadec-9-enoyl, n-C16:1) [cytosol] => ADP [cytosol] + H+ [cytosol] + Phosphatidylglycerol (dihexadec-9-enoyl, n-C16:1) [periplasm] + Phosphate [cytosol]
   Genes: k141_1197126_length_19099_cov_11_0000_11 or k141_1496040_length_13501_cov_8_0000_11 or k141_2308240_length_8527_cov_9_8626_8 or k141_706957_length_20350_cov_9_7595_1

39. Phosphatidylglycerol transport via ABC system (n-C18:0, periplasm)
   ATP [cytosol] + H2O [cytosol] + Phosphatidylglycerol (dioctadecanoyl, n-C18:0) [cytosol] => ADP [cytosol] + H+ [cytosol] + Phosphatidylglycerol (dioctadecanoyl, n-C18:0) [periplasm] + Phosphate [cytosol]
   Genes: k141_1197126_length_19099_cov_11_0000_11 or k141_1496040_length_13501_cov_8_0000_11 or k141_2308240_length_8527_cov_9_8626_8 or k141_706957_length_20350_cov_9_7595_1

40. Propanal transport via channel (periplasm)
   Propanal [cytosol] <=> Propanal [periplasm]

41. Na+/Propionate symporter (periplasm)
   Sodium [periplasm] + Propionate (n-C3:0) [periplasm] => Sodium [cytosol] + Propionate (n-C3:0) [cytosol]
   Genes: k141_541658_length_53194_cov_11_0000_36

42. Na+/Proline-L symporter (periplasm)
   Sodium [periplasm] + L-Proline [periplasm] => Sodium [cytosol] + L-Proline [cytosol]
   Genes: k141_541658_length_53194_cov_11_0000_36

43. Putrescine transport via ABC system (periplasm), EC 3.6.3.31
   ATP [cytosol] + H2O [cytosol] + Putrescine [periplasm] => ADP [cytosol] + H+ [cytosol] + Phosphate [cytosol] + Putrescine [cytosol]
   Genes: k141_111746_length_6058_cov_8_0000_1

44. Putrescine transport in via proton symport
   H+ [periplasm] + Putrescine [periplasm] => H+ [cytosol] + Putrescine [cytosol]
   Genes: k141_999916_length_62521_cov_10_0000_52

45. R 3 Hydroxy acid transport diffusion C60   periplasm
   3 hydroxyhexanoic acid [periplasm] <=> 3 hydroxyhexanoic acid [cytosol]

46. L-serine via sodium symport (periplasm)
   Sodium [periplasm] + L-Serine [periplasm] => Sodium [cytosol] + L-Serine [cytosol]
   Genes: k141_3202292_length_11834_cov_9_0529_1

47. D Tartrate facilitated transport periplasm
   D-tartrate [periplasm] <=> D-tartrate [cytosol]
   Genes: k141_999916_length_62521_cov_10_0000_14

48. L-threonine transport via ABC system (periplasm)
   ATP [cytosol] + H2O [cytosol] + L-Threonine [periplasm] => ADP [cytosol] + H+ [cytosol] + Phosphate [cytosol] + L-Threonine [cytosol]
   Genes: k141_3003755_length_39704_cov_10_9418_25

49. L-threonine  via sodium symport (periplasm)
   Sodium [periplasm] + L-Threonine [periplasm] => Sodium [cytosol] + L-Threonine [cytosol]
   Genes: k141_3202292_length_11834_cov_9_0529_1

50. Uracil transport in via proton symport (periplasm)
   H+ [periplasm] + Uracil [periplasm] => H+ [cytosol] + Uracil [cytosol]
   Genes: k141_2513912_length_23372_cov_9_9878_15

51. L-valine transport via ABC system (periplasm)
   ATP [cytosol] + H2O [cytosol] + L-Valine [periplasm] => ADP [cytosol] + H+ [cytosol] + Phosphate [cytosol] + L-Valine [cytosol]
   Genes: k141_3003755_length_39704_cov_10_9418_25

52. L-valine reversible transport via proton symport (periplasm)
   H+ [periplasm] + L-Valine [periplasm] => H+ [cytosol] + L-Valine [cytosol]
   Genes: k141_2906719_length_37911_cov_9_9531_10

53. L-cysteine export via ABC system (cytoplasm to periplasm), EC 3.6.3.21
   ATP [cytosol] + L-Cysteine [cytosol] + H2O [cytosol] => ADP [cytosol] + L-Cysteine [periplasm] + H+ [cytosol] + Phosphate [cytosol]
   Genes: k141_3463107_length_31274_cov_9_0000_18

54. L-cysteine uptake via ABC system (periplasm), EC 3.6.3.21
   ATP [cytosol] + L-Cysteine [periplasm] + H2O [cytosol] => ADP [cytosol] + L-Cysteine [cytosol] + H+ [cytosol] + Phosphate [cytosol]
   Genes: k141_2906719_length_37911_cov_9_9531_6

55. L-cysteine export via facilitated transport
   L-Cysteine [cytosol] => L-Cysteine [periplasm]
   Genes: k141_2898333_length_13424_cov_8_6977_14

56. Glutathione export via ABC system (cytoplasm to periplasm)
   ATP [cytosol] + Reduced glutathione [cytosol] + H2O [cytosol] => ADP [cytosol] + Reduced glutathione [periplasm] + H+ [cytosol] + Phosphate [cytosol]
   Genes: k141_3463107_length_31274_cov_9_0000_18

57. Reduced glutathione via ABC system (periplasm)
   ATP [cytosol] + Reduced glutathione [periplasm] + H2O [cytosol] => ADP [cytosol] + Reduced glutathione [cytosol] + H+ [cytosol] + Phosphate [cytosol]

Subsystem: Transport, Inner Membrane